Pathway: Alanine, aspartate and glutamate metabolism - Streptococcus pyogenes MGAS10750 (serotype M4)
KEGG pathway spi00250
Organism: Streptococcus pyogenes MGAS10750 (serotype M4) (Prokaryotes > Bacteria > Bacilli > Streptococcus)
The steps and any description are KEGG's general ones. This genome's genes are matched to them by orthology.
Class: Metabolism > Amino acid metabolism

[Reactions]
* Succinate semialdehyde => Succinate. Succinate semialdehyde + NAD+ + H2O <=> Succinate + NADH + H+ (R00713, EC 1.2.1.16). Catalysed by succinate-semialdehyde dehydrogenase / glutarate-semialdehyde dehydrogenase: gabD (MGAS10750_Spy0938).
* Succinate semialdehyde => Succinate. Succinate semialdehyde + NADP+ + H2O <=> Succinate + NADPH + H+ (R00714, EC 1.2.1.16, 1.2.1.79). Catalysed by succinate-semialdehyde dehydrogenase / glutarate-semialdehyde dehydrogenase: gabD.
* L-Glutamate => L-Glutamine. ATP + L-Glutamate + Ammonia <=> ADP + Orthophosphate + L-Glutamine (R00253, EC 6.3.1.2). Catalysed by glutamine synthetase: glnA (MGAS10750_Spy1654).
* L-Glutamine => Ammonia + L-Glutamate. L-Glutamine + H2O <=> L-Glutamate + Ammonia (R00256, EC 6.3.5.5). Catalysed by carbamoyl-phosphate synthase large subunit: carB (MGAS10750_Spy0733); carbamoyl-phosphate synthase small subunit: carA (MGAS10750_Spy0731).
* L-Glutamine => Carbamoyl phosphate. 2 ATP + L-Glutamine + HCO3- + H2O <=> 2 ADP + Orthophosphate + L-Glutamate + Carbamoyl phosphate (R00575, EC 6.3.5.5). Catalysed by carbamoyl-phosphate synthase large subunit: carB; carbamoyl-phosphate synthase small subunit: carA.
* L-Glutamine => D-Glucosamine 6-phosphate. L-Glutamine + D-Fructose 6-phosphate <=> L-Glutamate + D-Glucosamine 6-phosphate (R00768, EC 2.6.1.16). Catalysed by glutamine---fructose-6-phosphate transaminase (isomerizing): glmS (MGAS10750_Spy1136).
* L-Glutamine => 5-Phosphoribosylamine. 5-Phosphoribosylamine + Diphosphate + L-Glutamate <=> L-Glutamine + 5-Phospho-alpha-D-ribose 1-diphosphate + H2O (R01072, EC 2.4.2.14). Catalysed by amidophosphoribosyltransferase: purF (MGAS10750_Spy0024).
* L-Alanine <=> Pyruvate. L-Alanine + 2-Oxoglutarate <=> Pyruvate + L-Glutamate (R00258, EC 2.6.1.2). Catalysed by alanine-synthesizing transaminase: MGAS10750_Spy1573.
* L-Aspartate => L-Asparagine. ATP + L-Aspartate + Ammonia <=> AMP + Diphosphate + L-Asparagine (R00483, EC 6.3.1.1). Catalysed by aspartate--ammonia ligase: asnA (MGAS10750_Spy1376).
* L-Asparagine => L-Aspartate. L-Asparagine + H2O <=> L-Aspartate + Ammonia (R00485, EC 3.5.1.1). Catalysed by L-asparaginase: asnB (MGAS10750_Spy1576).
* L-Asparagine => 2-Oxosuccinamate. L-Asparagine + 2-Oxo acid <=> 2-Oxosuccinamate + L-Amino acid (R01346, EC 2.6.1.14). Catalysed by asparagine---oxo-acid transaminase: aspC (MGAS10750_Spy0555).
* L-Aspartate => N6-(1,2-Dicarboxyethyl)-AMP. GTP + IMP + L-Aspartate <=> GDP + Orthophosphate + N6-(1,2-Dicarboxyethyl)-AMP (R01135, EC 6.3.4.4). Catalysed by adenylosuccinate synthase: purA (MGAS10750_Spy0141).
* N6-(1,2-Dicarboxyethyl)-AMP => Fumarate. N6-(1,2-Dicarboxyethyl)-AMP <=> Fumarate + AMP (R01083, EC 4.3.2.2). Catalysed by adenylosuccinate lyase: purB (MGAS10750_Spy0035).
* L-Aspartate => N-Carbamoyl-L-aspartate. Carbamoyl phosphate + L-Aspartate <=> Orthophosphate + N-Carbamoyl-L-aspartate (R01397, EC 2.1.3.2). Catalysed by aspartate carbamoyltransferase catalytic subunit: pyrB (MGAS10750_Spy0730).
